Pyrimidine synthesis in Escherichia coli UMN026
Subsystem of AGORA2 Escherichia coli UMN026, a genome-scale metabolic model of Escherichia coli UMN026, version 2.01. It holds 23 reactions and 17 genes.

reaction | equation | compartment | EC | gene rule | PMID
CBPS: Carbamoyl-Phosphate Synthase (Glutamine-Hydrolysing) | 2 ATP + L-glutamine + H2O + Bicarbonate -> 2 ADP + Carbamoyl phosphate + L-glutamate + 2 H+ + phosphate | cytosol | 6.3.5.5 | 585056.7.218_4.peg or 585056.7.219_1.peg | -
ASPCT: aspartate carbamoyltransferase | L-aspartate + Carbamoyl phosphate -> N-Carbamoyl-L-aspartate + H+ + phosphate | cytosol | 2.1.3.2 | 585056.7.4944_5.peg | -
DHORTS: Dihydroorotase | (S)-dihydroorotate + H2O <-> N-Carbamoyl-L-aspartate + H+ | cytosol | 3.5.2.3 | 585056.7.1440_6.peg | -
CTPS2: CTP Synthase (Glutamine) | ATP + L-glutamine + H2O + UTP -> ADP + CTP + L-glutamate + 2 H+ + phosphate | cytosol | 6.3.4.2 | 585056.7.3290_19.peg | -
DHORD2: dihydoorotic acid dehydrogenase (quinone8) | (S)-dihydroorotate + Ubiquinone-8 -> Orotate + Ubiquinol-8 | cytosol | 1.3.5.2 | 585056.7.1331_7.peg | -
OROTPT: Orotidine-5-phosphate pyrophosphate phosphoribosyltransferase | Orotate + 5-Phospho-alpha-D-ribose 1-diphosphate -> Orotidine 5-phosphate + Diphosphate | cytosol | 2.4.2.10 | 585056.7.4331_13.peg | -
OMPDC: Orotidine-5-Phosphate Decarboxylase | H+ + Orotidine 5-phosphate -> CO2 + UMP | cytosol | 4.1.1.23 | 585056.7.1778_14.peg | -
DHORD5: dihydroorotic acid (menaquinone-8) | (S)-dihydroorotate + Menaquinone 8 -> Menaquinol 8 + Orotate | cytosol | 1.3.5.2 | 585056.7.1331_7.peg | -
URIK1: Uridine Kinase (ATP:Uridine) | ATP + Uridine -> ADP + H+ + UMP | cytosol | 2.7.1.213, 2.7.1.48 | ECUMN_2404 | -
URIK10: cytidine kinase (dCTP:Cytidine) | Cytidine + dCTP -> CMP + dCDP + H+ | cytosol | 2.7.1.48 | ECUMN_2404 | -
URIK11: cytidine kinase (dUTP:Cytidine) | Cytidine + dUTP -> CMP + dUDP + H+ | cytosol | 2.7.1.48 | ECUMN_2404 | -
URIK12: cytidine kinase (dATP:Cytidine) | Cytidine + dATP -> CMP + dADP + H+ | cytosol | 2.7.1.48 | ECUMN_2404 | -
URIK13: cytidine kinase (dGTP:Cytidine) | Cytidine + dGTP -> CMP + dGDP + H+ | cytosol | 2.7.1.48 | ECUMN_2404 | -
URIK14: cytidine kinase (dTTP:Cytidine) | Cytidine + dTTP -> CMP + dTDP + H+ | cytosol | 2.7.1.48 | ECUMN_2404 | -
URIK2: uridine kinase (GTP:Uridine) | GTP + Uridine -> GDP + H+ + UMP | cytosol | 2.7.1.48 | ECUMN_2404 | -
URIK3: uridine kinase (ITP:Uridine) | ITP(3-) + Uridine -> H+ + IDP(3-) + UMP | cytosol | 2.7.1.48 | ECUMN_2404 | -
URIK4: uridine kinase (UTP:Uridine) | Uridine + UTP -> H+ + UDP + UMP | cytosol | 2.7.1.48 | ECUMN_2404 | -
URIK5: uridine kinase (dCTP:Uridine) | dCTP + Uridine -> dCDP + H+ + UMP | cytosol | 2.7.1.48 | ECUMN_2404 | -
URIK6: uridine kinase (dUTP:Uridine) | dUTP + Uridine -> dUDP + H+ + UMP | cytosol | 2.7.1.48 | ECUMN_2404 | -
URIK7: uridine kinase (dATP:Uridine) | dATP + Uridine -> dADP + H+ + UMP | cytosol | 2.7.1.48 | ECUMN_2404 | -
URIK8: uridine kinase (dGTP:Uridine) | dGTP + Uridine -> dGDP + H+ + UMP | cytosol | 2.7.1.48 | ECUMN_2404 | -
URIK9: uridine kinase (dTTP:Uridine) | dTTP + Uridine -> dTDP + H+ + UMP | cytosol | 2.7.1.48 | ECUMN_2404 | -
YUMPS: yUMP synthetase | alpha-D-Ribose 5-phosphate + uracil <-> H2O + Pseudouridine 5-phosphate | cytosol | 4.2.1.70 | (ECUMN_2658 and ECUMN_3648) or (ECUMN_1567 and ECUMN_2921 and ECUMN_0059 and ECUMN_2520 and ECUMN_1379 and ECUMN_1261) | -

Genes: 585056.7.4944_5.peg, 585056.7.218_4.peg, 585056.7.219_1.peg, 585056.7.3290_19.peg, 585056.7.1331_7.peg, 585056.7.1440_6.peg, 585056.7.1778_14.peg, 585056.7.4331_13.peg, ECUMN_2404, ECUMN_2658, ECUMN_3648, ECUMN_1567, ECUMN_2921, ECUMN_0059, ECUMN_2520, ECUMN_1379, ECUMN_1261